# Biosynthesis of various plant secondary metabolites - Synechocystis sp. PCC 6803 GT-S
KEGG pathway syy00999
Organism: Synechocystis sp. PCC 6803 GT-S (Prokaryotes > Bacteria > Cyanobacteriota > Synechocystis)
Derived from the reference map by orthology, which does not show that the pathway is active here.
Class: Metabolism > Biosynthesis of other secondary metabolites

Reactions
* L-Methionine => S-Adenosyl-L-methionine. Orthophosphate + Diphosphate + S-Adenosyl-L-methionine <=> ATP + L-Methionine + H2O (R00177, EC 2.5.1.6). Catalysed by S-adenosylmethionine synthetase: metX (SYNGTS_0311).
* cis-beta-D-Glucosyl-2-hydroxycinnamate => cis-2-Hydroxycinnamate. cis-beta-D-Glucosyl-2-hydroxycinnamate + H2O <=> cis-2-Hydroxycinnamate + D-Glucose (R04998, EC 3.2.1.21). Catalysed by beta-glucosidase: bgl (SYNGTS_1860).
